Leptolyngbya_sp.O-77 (paromita98/RECONSTRUCTION-OF-GENOME-SCALE-METABOLIC-MODEL): acetylene degradation
Organism: an organism or community that the file does not name
21 reactions and 5 genes.

reaction | equation | compartment | EC | gene rule | PMID
rxn00225_c0: ATP:acetate phosphotransferase | ATP + Acetate <=> ADP + Acetylphosphate | cytosol | 2.7.2.1 | NZ_AP017367_1_369981_371189 | -
rxn00173_c0: acetyl-CoA:phosphate acetyltransferase | Phosphate + Acetyl-CoA <=> CoA + Acetylphosphate | cytosol | 2.3.1.8 | NZ_AP017367_1_3553187_3551196 | -
rxn00543_c0: Ethanol:NAD+ oxidoreductase | NAD + Ethanol <=> H+ + NADH + Acetaldehyde | cytosol | 1.1.1.1 | NZ_AP017367_1_4647411_4644808 | -
rxn00171_c0: acetaldehyde:NAD+ oxidoreductase (CoA-acetylating) | NAD + CoA + Acetaldehyde <=> H+ + NADH + Acetyl-CoA | cytosol | 1.2.1.10 | NZ_AP017367_1_4647429_4644823 | -
rxn00763_c0: Glycerol:NAD+ oxidoreductase | NAD + Glycerol <=> H+ + NADH + D-Glyceraldehyde | cytosol | 1.1.1.1 | NZ_AP017367_1_4647411_4644808 | -
rxn00869_c0: butanal:NAD+ oxidoreductase (CoA-acylating) | NAD + CoA + Butanal <=> H+ + NADH + Butyryl-CoA | cytosol | 1.2.1.57 | NZ_AP017367_1_4647429_4644829 | -
rxn01530_c0: Retinol:NAD+ oxidoreductase | NAD + Retinol <=> H+ + NADH + Retinal | cytosol | 1.1.1.1 | NZ_AP017367_1_4647411_4644808 | -
rxn01710_c0: Propane-1,3-diol:NAD+ 1-oxidoreductase | H+ + NADH + Propanal <=> NAD + Optal | cytosol | 1.1.1.1 | NZ_AP017367_1_4647411_4644808 | -
rxn01902_c0: Phenylethylalcohol:NAD+ oxidoreductase | NAD + 2-phenylethanol <=> H+ + NADH + alpha-Tolualdehyde | cytosol | 1.1.1.1 | NZ_AP017367_1_4647411_4644808 | -
rxn02996_c0: 4-Hydroxyphenylethanol:NAD+ oxidoreductase | NAD + Tyrosol <=> H+ + NADH + 4-Hydroxyphenylacetaldehyde | cytosol | 1.1.1.1 | NZ_AP017367_1_4647411_4644808 | -
rxn03282_c0: rxn03282 | NAD + 5beta-Cholestane-3alpha,7alpha,26-triol <=> H+ + NADH + 3alpha,7alpha-Dihydroxy-5beta-cholestan-26-al | cytosol | 1.1.1.1 | NZ_AP017367_1_4647411_4644808 | -
rxn03333_c0: 3,4-Dihydroxyphenylethyleneglycol:NAD+ oxidoreductase | NAD + 3,4-Dihydroxyphenylethyleneglycol <=> H+ + NADH + 3,4-Dihydroxymandelaldehyde | cytosol | 1.1.1.1 | NZ_AP017367_1_4647411_4644808 | -
rxn03955_c0: 3-Methylbutanol:NAD(P) oxidoreductase | NAD + Isoamyl alcohol <=> H+ + NADH + 3-Methylbutanal | cytosol | 1.1.1.1 | NZ_AP017367_1_4647411_4644808 | -
rxn04726_c0: 1-hydroxymethylnaphthalene:NAD+ oxidoreductase | NAD + 1-Naphthalenemethanol <=> H+ + NADH + 1-Naphthaldehyde | cytosol | 1.1.1.1 | NZ_AP017367_1_4647411_4644808 | -
rxn04736_c0: (2-naphthyl)methanol:NAD+ oxidoreductase | NAD + (2-Naphthyl)methanol <=> H+ + NADH + 2-Naphthaldehyde | cytosol | 1.1.1.1 | NZ_AP017367_1_4647411_4644808 | -
rxn04908_c0: Trichloroethanol:NAD+ oxidoreductase | H+ + NADH + Chloral hydrate => H2O + NAD + Trichloroethanol | cytosol | 1.1.1.1 | NZ_AP017367_1_4647411_4644808 | -
rxn11809_c0: alcophosphamide:NAD+ oxidoreductase | H+ + NADH + Aldophosphamide <=> NAD + Alcophosphamide | cytosol | 1.1.1.1 | NZ_AP017367_1_4647411_4644808 | -
rxn11834_c0: 2-phenyl-1,3-propanediol monocarbamate:NAD+ oxidoreductase | NAD + 2-Phenyl-1,3-propanediol monocarbamate <=> H+ + NADH + 3-Carbamoyl-2-phenylpropionaldehyde | cytosol | 1.1.1.1 | NZ_AP017367_1_4647411_4644808 | -
rxn11838_c0: 4-hydroxy-5-phenyltetrahydro-1,3-oxazin-2-one:NAD+ oxidoreductase | NAD + 4-Hydroxy-5-phenyltetrahydro-1,3-oxazin-2-one <=> H+ + NADH + 5-Phenyl-1,3-oxazinane-2,4-dione | cytosol | 1.1.1.1 | NZ_AP017367_1_4647411_4644808 | -
rxn14054_c0: trans-3-Chloro-2-propene-1-ol:NAD+ oxidoreductase | NAD + trans-3-Chloro-2-propene-1-ol <=> H+ + NADH + 3-Chloroallyl aldehyde | cytosol | 1.1.1.1 | NZ_AP017367_1_4647411_4644808 | -
rxn14089_c0: cis-3-Chloro-2-propene-1-ol:NAD+ oxidoreductase | NAD + cis-3-Chloro-2-propene-1-ol <=> H+ + NADH + cis-3-Chloroallyl aldehyde | cytosol | 1.1.1.1 | NZ_AP017367_1_4647411_4644808 | -